One subsystem of Recon (CompBtBs/COBRAxy), a genome-scale metabolic model of an organism or community that the file does not name: 42 reactions and 79 genes.

reaction | equation | compartment | EC | gene rule | PMID
Alcohol Dehydrogenase, Forward Rxn (Ethanol -> Acetaldehyde) | Nicotinamide Adenine Dinucleotide + Ethanol => Proton + Nicotinamide Adenine Dinucleotide - Reduced + Acetaldehyde | cytosol | 1.1.1.1 | (G_125__46__1 [ADH1B] and G_126__46__1 [ADH1C]) or G_137872__46__1 [ADHFE1] or (G_125__46__1 [ADH1B] and G_124__46__1 [ADH1A]) or G_127__46__1 [ADH4] or G_130__46__1 [ADH6] or G_284273__46__2 [PTGR3] or G_126__46__1 [ADH1C] or G_124__46__1 [ADH1A] or G_128__46__1 [ADH5] or G_125__46__1 [ADH1B] or G_126__46__1 [ADH1C] or G_284273__46__2 [PTGR3] or G_131__46__1 [ADH7] or (G_126__46__1 [ADH1C] and G_124__46__1 [ADH1A]) | 11762128, 12592711
Aldehyde Dehydrogenase (Acetaldehyde, NADP) | Water + Nicotinamide Adenine Dinucleotide Phosphate + Acetaldehyde => 2 Proton + Nicotinamide Adenine Dinucleotide Phosphate - Reduced + Acetate | cytosol | 1.2.1.4 | G_223__46__1 [ALDH9A1] or G_221__46__1 [ALDH3B1] or G_218__46__1 [ALDH3A1] or G_8854__46__2 [ALDH1A2] or G_8854__46__2 [ALDH1A2] or G_222__46__1 [ALDH3B2] or G_8854__46__2 [ALDH1A2] or G_224__46__1 [ALDH3A2] or G_219__46__1 [ALDH1B1] | 12616643
Acetyl Coenzyme A Synthetase | Adenosine Triphosphate + Coenzyme A + Acetate => Acetyl Coenzyme A + Adenosine Monophosphate + Diphosphate | cytosol | 6.2.1.1 | G_65985__46__1 [AACS] or G_55902__46__1 [ACSS2] or G_55902__46__1 [ACSS2] | 10843999, 12623130
Aldehyde Dehydrogenase (Acetaldehyde, NAD) | Water + Nicotinamide Adenine Dinucleotide + Acetaldehyde => 2 Proton + Nicotinamide Adenine Dinucleotide - Reduced + Acetate | cytosol | 1.2.1.3 | G_218__46__1 [ALDH3A1] or G_501__46__1 [ALDH7A1] or G_8854__46__2 [ALDH1A2] or G_224__46__1 [ALDH3A2] or G_222__46__1 [ALDH3B2] or G_8854__46__2 [ALDH1A2] or G_221__46__1 [ALDH3B1] or G_216__46__1 [ALDH1A1] or G_8854__46__2 [ALDH1A2] or G_223__46__1 [ALDH9A1] or G_220__46__1 [ALDH1A3] or G_219__46__1 [ALDH1B1] | 12616643
Alcohol Dehydrogenase (Ethanol, NADP), Forward Reaction | Nicotinamide Adenine Dinucleotide Phosphate + Ethanol => Proton + Nicotinamide Adenine Dinucleotide Phosphate - Reduced + Acetaldehyde | cytosol | 1.1.1.2 | G_10327__46__1 [AKR1A1] or G_10327__46__1 [AKR1A1] | 11003211, 14576493, 19382904, 19382905
Aldehyde Dehydrogenase (Acetylaldehyde, NAD), Mitochondrial | Water + Nicotinamide Adenine Dinucleotide + Acetaldehyde => 2 Proton + Nicotinamide Adenine Dinucleotide - Reduced + Acetate | mitochondrion | 1.2.1.3 | G_219__46__1 [ALDH1B1] or G_217__46__1 [ALDH2] | 18983992, 18983993, 19382904, 19382905
Acetyl Coenzyme A Synthetase | Coenzyme A + Adenosine Triphosphate + Acetate => Acetyl Coenzyme A + Adenosine Monophosphate + Diphosphate | mitochondrion | 6.2.1.1 | G_84532__46__1 [ACSS1] | 11150295, 4326157
Catalase A, Peroxisomal (Ethanol) | Hydrogen Peroxide + Ethanol => Acetaldehyde + 2 Water | peroxisome | 1.11.1.6 | G_847__46__1 [CAT] | 19382904, 19382905, 8769411
Ethanol Monooxygenase | Oxygen + Proton + Nicotinamide Adenine Dinucleotide Phosphate - Reduced + Ethanol => 2 Water + Nicotinamide Adenine Dinucleotide Phosphate + Acetaldehyde | cytosol | - | G_1571__46__1 [CYP2E1] | 10620320, 17084996, 17084997
Glycerol-3-Phosphate Dehydrogenase (FAD), Mitochondrial | Flavin Adenine Dinucleotide Oxidized [mitochondrion] + Glycerol 3-Phosphate [cytosol] => Flavin Adenine Dinucleotide Reduced [mitochondrion] + Dihydroxyacetone Phosphate [cytosol] | several | 1.1.99.5 | G_2820__46__1 [GPD2] | 11385633, 8549872
Fructose-Bisphosphate Aldolase | D-Fructose 1,6-Bisphosphate <=> Dihydroxyacetone Phosphate + Glyceraldehyde 3-Phosphate | cytosol | 4.1.2.13 | G_226__46__2 [ALDOA] or G_226__46__2 [ALDOA] or G_226__46__2 [ALDOA] or G_230__46__1 [ALDOC] or G_229__46__1 [ALDOB] | 12626877, 6765112
Triose-Phosphate Isomerase | Dihydroxyacetone Phosphate <=> Glyceraldehyde 3-Phosphate | cytosol | 5.3.1.1 | G_7167__46__1 [TPI1] or G_286016__46__1 [TPI1P2] | 18456264, 18840520, 2579079, 999837
Glyceraldehyde-3-Phosphate Dehydrogenase | Orthophosphate + Nicotinamide Adenine Dinucleotide + Glyceraldehyde 3-Phosphate <=> Proton + Nicotinamide Adenine Dinucleotide - Reduced + 3-Phospho-D-Glyceroyl Phosphate | cytosol | 1.2.1.12 | G_2597__46__1 [GAPDH] or G_26330__46__1 [GAPDHS] | 10714828
Diphosphoglyceromutase | 3-Phospho-D-Glyceroyl Phosphate <=> Proton + 2,3-Bisphosphonato-D-Glycerate | cytosol | 5.4.2.1 | G_669__46__2 [BPGM] or G_5223__46__1 [PGAM1] or G_5224__46__2 [PGAM2] or G_5224__46__2 [PGAM2] or G_669__46__2 [BPGM] | 15949708, 17052986
Diphosphoglycerate Phosphatase | Water + 2,3-Bisphosphonato-D-Glycerate => Orthophosphate + 3-Phospho-D-Glycerate | cytosol | 5.4.2.4 | G_669__46__2 [BPGM] or G_5223__46__1 [PGAM1] or G_5224__46__2 [PGAM2] or G_5224__46__2 [PGAM2] or G_669__46__2 [BPGM] | 15949708, 17052986
Phosphoglycerate Kinase | Adenosine Triphosphate + 3-Phospho-D-Glycerate <=> Adenosine Diphosphate + 3-Phospho-D-Glyceroyl Phosphate | cytosol | 2.7.2.3 | G_5230__46__1 [PGK1] or G_375056__46__1 [MIA3] or G_5232__46__1 [PGK2] | -
Acylphosphatase | Water + 3-Phospho-D-Glyceroyl Phosphate => Proton + Orthophosphate + 3-Phospho-D-Glycerate | cytosol | 3.6.1.7 | G_112611__46__1 [RWDD2A] or G_98__46__1 [ACYP2] or G_97__46__2 [ACYP1] or G_97__46__2 [ACYP1] | 3039264, 7796909
Phosphoglycerate Mutase | 2-Phospho-D-Glycerate <=> 3-Phospho-D-Glycerate | cytosol | 5.4.2.1 | G_669__46__2 [BPGM] or G_5223__46__1 [PGAM1] or G_5224__46__2 [PGAM2] or G_5224__46__2 [PGAM2] or G_669__46__2 [BPGM] | 254224, 28245076, 28245077
Pyruvate Dehydrogenase | Nicotinamide Adenine Dinucleotide + Coenzyme A + Pyruvate => Nicotinamide Adenine Dinucleotide - Reduced + Carbon Dioxide + Acetyl Coenzyme A | mitochondrion | 1.2.1, 1.2.1.51, 1.2.4.1 | (G_1738__46__1 [DLD] and G_8050__46__1 [PDHX] and G_5161__46__1 [PDHA2] and G_5162__46__1 [PDHB] and G_1737__46__1 [DLAT]) or (G_1738__46__1 [DLD] and G_8050__46__1 [PDHX] and G_5160__46__1 [PDHA1] and G_5162__46__1 [PDHB] and G_1737__46__1 [DLAT]) | 12372595, 16436377
Phosphoenolpyruvate Carboxykinase (GTP) | Guanosine-5'-Triphosphate + Oxaloacetate => Carbon Dioxide + Guanosine-5'-Diphosphate + Phosphoenolpyruvate | mitochondrion | 4.1.1.32 | G_5106__46__1 [PCK2] or G_5105__46__1 [PCK1] | 8645161
(S)-Lactate:NAD+ Oxidoreductase | Nicotinamide Adenine Dinucleotide + (S)-Lactate <=> Proton + Nicotinamide Adenine Dinucleotide - Reduced + Pyruvate | peroxisome | 1.1.1.27 | G_3945__46__1 [LDHB] or G_3939__46__1 [LDHA] or G_3948__46__2 [LDHC] | 12042361, 17045662, 7449128, 9927705
Sn-Glycerol-3-Phosphate:NAD+ 2-Oxidoreductase | Nicotinamide Adenine Dinucleotide + Glycerol 3-Phosphate <=> Proton + Nicotinamide Adenine Dinucleotide - Reduced + Dihydroxyacetone Phosphate | peroxisome | 1.1.1.8 | G_2819__46__1 [GPD1] | 17045662, 7772607
Hexokinase | Iinosine-5'-Triphosphate + D-Glucose => Proton + Inosine-5'-Diphosphate + D-Glucose 6-Phosphate | cytosol | 2.7.1.1 | G_2645__46__1 [GCK] or G_3098__46__3 [HK1] or G_3099__46__1 [HK2] or G_3101__46__1 [HK3] | 16906315, 7061426, 7150652, 8717435
Glucose-6-Phosphate Isomerase | D-Glucose 6-Phosphate <=> D-Fructose 6-Phosphate | cytosol | 5.3.1.9 | G_2821__46__1 [GPI] | 19064002, 2241164, 8530082
Phosphofructokinase | Adenosine Triphosphate + D-Fructose 6-Phosphate => Proton + Adenosine Diphosphate + D-Fructose 1,6-Bisphosphate | cytosol | 2.7.1.11 | G_5214__46__1 [PFKP] or G_5211__46__1 [PFKL] or (G_5214__46__1 [PFKP] and G_5211__46__1 [PFKL]) or (G_5214__46__1 [PFKP] and G_5213__46__1 [PFKM]) or G_5213__46__1 [PFKM] or (G_5214__46__1 [PFKP] and G_5211__46__1 [PFKL]) or G_5211__46__1 [PFKL] or (G_5211__46__1 [PFKL] and G_5213__46__1 [PFKM]) or (G_5213__46__1 [PFKM] and G_5211__46__1 [PFKL]) | -
Fructose-Bisphosphatase | Water + D-Fructose 1,6-Bisphosphate => Orthophosphate + D-Fructose 6-Phosphate | cytosol | 3.1.3.11 | G_2203__46__1 [FBP1] or G_8789__46__1 [FBP2] | 9678974
Beta-D-Glucose 6-Phosphate Ketol-Isomerase | Beta-D-Glucose-6-Phosphate <=> D-Fructose 6-Phosphate | cytosol | 5.3.1.9 | G_2821__46__1 [GPI] | -
Phosphoglucomutase | D-Glucose 1-Phosphate <=> D-Glucose 6-Phosphate | cytosol | 5.4.2.2 | G_5236__46__1 [PGM1] or G_55276__46__1 [PGM2] | 4829444
Alpha-D-Glucose 6-Phosphate Ketol-Isomerase | Beta-D-Glucose-6-Phosphate <=> D-Glucose 6-Phosphate | cytosol | 5.3.1.9 | G_2821__46__1 [GPI] | -
Enolase | 2-Phospho-D-Glycerate <=> Water + Phosphoenolpyruvate | cytosol | 4.2.1.11 | G_2023__46__1 [ENO1] or G_2027__46__1 [ENO3] or G_2027__46__1 [ENO3] or G_2026__46__1 [ENO2] | 5939, 6626557
GTP:Pyruvate O2-Phosphotransferase | Proton + Phosphoenolpyruvate + Guanosine-5'-Diphosphate => Pyruvate + Guanosine-5'-Triphosphate | cytosol | 2.7.1.40 | G_5313__46__1 [PKLR] | 1009117, 7154942
Phosphoenolpyruvate Carboxykinase (GTP) | Oxaloacetate + Guanosine-5'-Triphosphate => Carbon Dioxide + Phosphoenolpyruvate + Guanosine-5'-Diphosphate | cytosol | 4.1.1.32 | G_5105__46__1 [PCK1] | 17211624, 17888579, 17888580, 8325643
CTP:Pyruvate O2-Phosphotransferase | Proton + Phosphoenolpyruvate + Cytidine-5'-DIphosphate => Pyruvate + Cytidine-5'-Triphosphate | cytosol | 2.7.1.40 | G_5313__46__1 [PKLR] | 1009117, 7154942
L-Lactate Dehydrogenase | Nicotinamide Adenine Dinucleotide + (S)-Lactate <=> Proton + Pyruvate + Nicotinamide Adenine Dinucleotide - Reduced | cytosol | 1.1.1.27 | (G_3945__46__1 [LDHB] and G_3939__46__1 [LDHA]) or G_160287__46__1 [LDHAL6A] or G_3948__46__2 [LDHC] or G_3939__46__1 [LDHA] or G_3948__46__2 [LDHC] or G_55293__46__1 [UEVLD] or G_3945__46__1 [LDHB] or G_92483__46__1 [LDHAL6B] | 11377399, 15240094, 2440048
UTP:Pyruvate O2-Phosphotransferase | Proton + Uridine Diphosphate + Phosphoenolpyruvate => Pyruvate + Uridine-5'-TrIphosphate | cytosol | 2.7.1.40 | G_5313__46__1 [PKLR] | 1009117, 7154942
DATP:Pyruvate O2-Phosphotransferase | Proton + Phosphoenolpyruvate + Deoxyadenosine Diphosphate => Pyruvate + Deoxyadenosine Triphosphate | cytosol | 2.7.1.40 | G_5313__46__1 [PKLR] | 1009117, 7154942
Hexokinase | Deoxyadenosine Triphosphate + D-Glucose => Proton + Deoxyadenosine Diphosphate + D-Glucose 6-Phosphate | cytosol | 2.7.1.1 | G_2645__46__1 [GCK] or G_3098__46__3 [HK1] or G_3099__46__1 [HK2] or G_3101__46__1 [HK3] | 16906315, 7061426, 7150652, 8717435
DATP:Pyruvate O2-Phosphotransferase | Proton + Phosphoenolpyruvate + Deoxyguanosine-5'-Diphosphate => Pyruvate + Deoxyguanosine-5'-Triphosphate | cytosol | 2.7.1.40 | G_5313__46__1 [PKLR] | 1009117, 7154942
Pyruvate Kinase | Proton + Adenosine Diphosphate + Phosphoenolpyruvate => Adenosine Triphosphate + Pyruvate | cytosol | 2.7.1.40 | G_5315__46__1 [PKM] or G_5313__46__1 [PKLR] or G_5315__46__1 [PKM] or G_5313__46__1 [PKLR] or G_5315__46__1 [PKM] | -
Hexokinase (D-Glucose:ATP) | Adenosine Triphosphate + D-Glucose => Proton + Adenosine Diphosphate + D-Glucose 6-Phosphate | cytosol | 2.7.1.1, 2.7.1.2 | G_3098__46__3 [HK1] or G_80201__46__1 [HKDC1] or G_2645__46__1 [GCK] or G_3098__46__3 [HK1] or G_3099__46__1 [HK2] or G_2645__46__1 [GCK] or G_3098__46__3 [HK1] or G_2645__46__1 [GCK] or G_3098__46__3 [HK1] or G_3101__46__1 [HK3] or G_3098__46__3 [HK1] | -
Carbamoyl Phosphate Phosphotransferase, Endoplasmic Reticulum | Proton + D-Glucose + Carbamoyl Phosphate => Carbon Dioxide + Ammonium + D-Glucose 6-Phosphate | endoplasmic reticulum | 1.11.1.6 | G_2538__46__1 [G6PC1] or G_57818__46__1 [G6PC2] or G_92579__46__1 [G6PC3] | 11946414, 8384451
Glucose-6-Phosphate Phosphatase, Edoplasmic Reticular | Water + D-Glucose 6-Phosphate => D-Glucose + Orthophosphate | endoplasmic reticulum | 3.1.3.9 | G_57818__46__1 [G6PC2] or G_2538__46__1 [G6PC1] or G_92579__46__1 [G6PC3] | 10078553, 11297555, 12370122, 12965222, 13129915, 15044018, 8211187, 8407995, 9497333

Subsystem: Glycolysis/gluconeogenesis